One subsystem of AGORA2 Salmonella enterica subsp enterica serovar Senftenberg str SS209, a genome-scale metabolic model of Salmonella enterica subsp enterica serovar Senftenberg str SS209, version 2.01: 13 reactions and 12 genes.

- ATP + pantetheine <=> ADP + H+ + Pantetheine 4-phosphate in the cytosol. ATP:Pantothenate 4-Phosphotransferase (EC 2.7.1.33), encoded by 1147753.3.1263_7.peg. MetaNetX MNXR5843.
- ATP + H+ + Pantetheine 4-phosphate => Dephospho-CoA + Diphosphate in the cytosol. Phosphopantetheine Adenylyltransferase (Ec 2.7.7.3), encoded by 1147753.3.2291_15.peg. MetaNetX MNXR4514.
- ATP + Dephospho-CoA => ADP + CoA + H+ in the cytosol. Dephospho Coenzyme A Kinase (EC 2.7.1.24), encoded by 1147753.3.2164_12.peg. Rhea 18248; KEGG R00130; MetaNetX MNXR97762.
- 2-Dehydropantoate <=> 3-methyl-2-oxobutanoate + formaldehyde in the cytosol. 2 dehydropantoate formaldehyde lyase 3 methyl 2 oxobutanoate forming, encoded by SS209_RS29820. MetaNetX MNXR7147.
- 3-methyl-2-oxobutanoate + H2O + 5,10-Methylenetetrahydrofolate => 2-Dehydropantoate + 5,6,7,8-Tetrahydrofolate in the cytosol. 3-methyl-2-oxobutanoate hydroxymethyltransferase (EC 2.1.2.11), encoded by 1147753.3.1911.peg. MetaNetX MNXR3626.
- 2-Dehydropantoate + H+ + NADPH => NADP+ + (R)-Pantoate in the cytosol. 2-dehydropantoate 2-reductase (EC 1.1.1.169), encoded by 1147753.3.1491.peg or 1147753.3.2933.peg.
- beta-alanine + ATP + (R)-Pantoate => AMP + H+ + (R)-Pantothenate + Diphosphate in the cytosol. pantothenate synthase (EC 6.3.2.1), encoded by 1147753.3.1912.peg. MetaNetX MNXR4088.
- ATP + (R)-Pantothenate => D-4-Phosphopantothenate + ADP + H+ in the cytosol. Pantothenate Kinase (EC 2.7.1.33), encoded by 1147753.3.1263_7.peg. Rhea 16376; KEGG R03018; MetaNetX MNXR103050.
- D-4-Phosphopantothenate + ATP + L-cysteine => N-((R)-4-Phosphopantothenoyl)-L-cysteine + AMP + H+ + Diphosphate in the cytosol. Phosphopantothenate-Cysteine Ligase (EC 6.3.2.-, 6.3.2.5), encoded by SS209_RS17750. Rhea 25159; KEGG R04230; MetaNetX MNXR103120.
- N-((R)-4-Phosphopantothenoyl)-L-cysteine + H+ => CO2 + Pantetheine 4-phosphate in the cytosol. Phosphopantothenoylcysteine Decarboxylase (EC 4.1.1.36), encoded by 1147753.3.2296.peg. Rhea 16796; KEGG R03269; MetaNetX MNXR103098.
- D-4-Phosphopantothenate + CTP + L-cysteine => N-((R)-4-Phosphopantothenoyl)-L-cysteine + CMP + H+ + Diphosphate in the cytosol. (R)-4-Phosphopantothenate:L-Cysteine Ligase Ec:6.3.2.5, encoded by 1147753.3.2296.peg. MetaNetX MNXR4400.
- apoprotein + CoA => acyl carrier protein + H+ + adenosine 3,5-bismonophosphate(4-) in the cytosol. acyl-carrier protein synthase (EC 2.7.8.7), encoded by SS209_RS20645. MetaNetX MNXR81542.
- acyl carrier protein + H2O => apoprotein + H+ + Pantetheine 4-phosphate in the cytosol. [acyl-carrier-protein] phosphodiesterase (EC 3.1.4.14), encoded by SS209_RS14260. MetaNetX MNXR81549.

Subsystem: CoA synthesis